Organism: Saccharomyces cerevisiae
Category: Metabolite Pathway / Metabolic

Steps:
1. Hydrogen Ion + Glycerone phosphate + NADPH => NADP + Glycerol 3-phosphate
2. (2E)-Hexadecenoyl-CoA + Glycerol 3-phosphate => Coenzyme A + 1-palmitoylglycerol 3-phosphate; catalysed by Glycerol-3-phosphate O-acyltransferase (GPT2, SCT1)
3. Palmityl-CoA + 1-palmitoylglycerol 3-phosphate => Coenzyme A + PA(14:0/18:1(11Z)); catalysed by oleoyl-CoA: lysophosphatidate acyltransferase (LOA1, ALE1, TGL4, SLC1, TGL5)
4. Transport: PA(14:0/18:1(11Z)) [Mitochondrial Outer Membrane] => PA(14:0/18:1(11Z)) [Inner Membrane]; transporter: Ups1/Mdm35p heterodimer (UPS1, MDM35)
5. Transport: PA(14:0/18:1(11Z)) [Endoplasmic Reticulum] => PA(14:0/18:1(11Z)) [Mitochondrial Outer Membrane]; transporter: ERMES COMPLEX (MMM1, MDM12, MDM10, MDM34)
6. Cytidine triphosphate + Hydrogen Ion + PA(14:0/18:1(11Z)) => CDP-DG(14:0/18:1(11Z)) + Pyrophosphate; catalysed by Phosphatidate cytidylyltransferase (CDS1, TAM41); EC 2.7.7.41
7. CDP-DG(14:0/18:1(11Z)) + Glycerol 3-phosphate => Cytidine monophosphate + Hydrogen Ion + PGP(14:0/18:1(11Z)); catalysed by CDP-diacylglycerol--glycerol-3-phosphate 3-phosphatidyltransferase (PGS1); EC 2.7.8.5
8. Water + PGP(14:0/18:1(11Z)) => Phosphate + PG(14:0/18:1(11Z)); catalysed by Phosphatidylglycerophosphatase GEP4, mitochondrial (GEP4); EC 3.1.3.27
9. CDP-DG(20:0/20:1(11Z)) + PG(14:0/18:1(11Z)) => Cytidine monophosphate + Hydrogen Ion + CL(14:0/18:1(11Z)/20:0/20:1(11Z)); catalysed by Cardiolipin synthase (CMP-forming) (CRD1); EC 2.7.8.41
10. CL(14:0/18:1(11Z)/20:0/20:1(11Z)) => CL(14:0/18:1(11Z)/20:0/20:1(11Z)) (the change is not specified)
11. CL(14:0/18:1(11Z)/20:0/20:1(11Z)) => 1-MLCL(0:0/16:0/16:0/16:0); catalysed by lipase Cldp1 (CENPK1137D_3078)
12. 1-MLCL(0:0/16:0/16:0/16:0) => 2-MLCL(16:0/16:0/16:0/0:0)
13. 2-MLCL(16:0/16:0/16:0/0:0) => 2-MLCL(16:0/16:0/16:0/0:0) (the change is not specified)
14. 2-MLCL(16:0/16:0/16:0/0:0) => CL(14:0/18:1(11Z)/20:0/20:1(11Z)); catalysed by transacylase Taz1p (CENPK1137D_1833)

Proteins:
Glycerol-3-phosphate O-acyltransferase 2 (GPT2, P36148); Glycerol-3-phosphate O-acyltransferase 1 (SCT1, P32784); acyl-CoA:lyso-phospholipid acyltransferase (ALE1, Q08548); Probable 1-acyl-sn-glycerol-3-phosphate acyltransferase (SLC1, P33333); Lipase 4 (TGL4, P36165); Lysophosphatidic acid:oleoyl-CoA acyltransferase 1 (LOA1, Q06508); Lipase 5 (TGL5, Q12043); CDP-diacylglycerol--glycerol-3-phosphate 3-phosphatidyltransferase (PGS1, P25578); Phosphatidate cytidylyltransferase, mitochondrial (TAM41, P53230); Phosphatidylglycerophosphatase GEP4, mitochondrial (GEP4, P38812); Protein UPS1, mitochondrial (UPS1, Q05776); Mitochondrial distribution and morphology protein 34 (MDM34, P53083); Phosphatidate cytidylyltransferase (CDS1, P38221); Mitochondrial distribution and morphology protein 35 (MDM35, O60200); Maintenance of mitochondrial morphology protein 1 (MMM1, P41800); Mitochondrial distribution and morphology protein 10 (MDM10, P18409); Mitochondrial distribution and morphology protein 12 (MDM12, Q92328); Cardiolipin synthase (CMP-forming) (CRD1, Q07560); lipase Cldp1 (CENPK1137D_3078, N1P9W4); transacylase Taz1p (CENPK1137D_1833, N1NWI7)

Metabolites:
(2E)-Hexadecenoyl-CoA; 1-MLCL(0:0/16:0/16:0/16:0); 1-palmitoylglycerol 3-phosphate; 2-MLCL(16:0/16:0/16:0/0:0); CDP-DG(14:0/18:1(11Z)); CDP-DG(20:0/20:1(11Z)); CL(14:0/18:1(11Z)/20:0/20:1(11Z)); Coenzyme A; Cytidine monophosphate; Cytidine triphosphate; Glycerol 3-phosphate; Glycerone phosphate; Hydrogen Ion; NADP; NADPH; PA(14:0/18:1(11Z)); PG(14:0/18:1(11Z)); PGP(14:0/18:1(11Z)); Palmityl-CoA; Phosphate; Pyrophosphate; Water

Description:
The biosynthesis of cardiolipin (CL) begins in the endoplasmic reticulum. Glycerone phosphate interacts with an NADPH resulting in the release of NADP and glycerol 3-phosphate. Glycerol 3-phosphate reacts with glycerol-3-phosphate O-acyltransferase resulting in the release of 1-acyl-sn-glycerol 3-phosphate (lysophosphatidic acid or LysoPA). The resulting compound reacts with an acyl-CoA via lysophosphatidate acyltransferase, resulting in the release of a phosphatidic acid (PA or 1,2-diacyl-sn-glycerol 3-phosphate). Phosphatidic acid is transported to the mitochondrial outer membrane. Once in, it gets transported into the mitochondrial inner membrane. The phosphatidic acid reacts with cytidine triphosphate through a phosphatidate cytidyltransferase resulting in the release of a CDP-diacylglycerol (CDP-DG). The resulting compound reacts with a glycerol 3-phosphate through a CDP-diacylglycerol-glycerol-3-phosphate 3-phosphatidyltransferase resulting in the release of cytidine monophosphate and phosphatidylglycerophosphate (PGP). PGP reacts with phosphatidylglycerophosphatase GEP4 resulting in the release of phosphatidylglycerol (PG). PG reacts with a CDP-DG through a cardiolipin synthase resulting in the release of CL and cytidine monophosphate. Cardiolipin remodelling begins with the removal of an acyl chain to form 1-monolysocardiolipin (1-MLCL) via the lipase Cld1p. This is followed by the enzyme Taz1p transferring an acyl chain from a phospholipid (e.g. phosphatidylcholine) to reform cardiolipin.

References:
PMID 8196651, PMID 7961476, PMID 15210723, PMID 7476212, PMID 8789261, PMID 9169874, PMID 11544256, PMID 8196765, PMID 24374639, PMID 7608137, PMID 1332308, PMID 8972579, PMID 8203164

Pathway: Cardiolipin Biosynthesis CL(14:0/18:1(11Z)/20:0/20:1(11Z)) (SMP0008424, PW009282)